AGORA2 Bradyrhizobium japonicum USDA 6: Glycolysis/gluconeogenesis
Organism: Bradyrhizobium japonicum USDA 6
29 reactions and 52 genes.

1. alcohol dehydrogenase (ethanol), EC 1.1.1.1, 1.1.1.71
   Ethanol + NAD+ <-> Acetaldehyde + H+ + NADH  (cytosol)
   Genes: (g.23376.CDS.7766 or g.23376.CDS.4873 or g.23376.CDS.8734 or g.23376.CDS.6907 or g.23376.CDS.1432 or g.23376.CDS.7066 or g.23376.CDS.8633 or g.23376.CDS.5573) or (g.23376.CDS.8734 or g.23376.CDS.4873 or g.23376.CDS.7766 or g.23376.CDS.5573 or g.23376.CDS.8633 or g.23376.CDS.7066 or g.23376.CDS.6907 or g.23376.CDS.1432)

2. Aldehyde Dehydrogenase (Acetaldehyde, NAD), EC 1.2.1.3, 1.2.1.5
   Acetaldehyde + H2O + NAD+ -> Acetate + 2 H+ + NADH  (cytosol)
   Genes: g.23376.CDS.4978 or g.23376.CDS.132 or g.23376.CDS.6109 or g.23376.CDS.4998 or g.23376.CDS.945 or g.23376.CDS.4074 or g.23376.CDS.5600 or g.23376.CDS.6178 or g.23376.CDS.8294 or g.23376.CDS.6704 or g.23376.CDS.7292

3. Acetyl Coenzyme A Synthetase, EC 6.2.1.1
   Acetate + ATP + CoA -> Acetyl-CoA + AMP + Diphosphate  (cytosol)
   Genes: g.23376.CDS.5098 or g.23376.CDS.1618 or g.23376.CDS.738 or g.23376.CDS.2333

4. pyruvate dehydrogenase (dihydrolipoamide) reversible, EC 2.3.1.12
   S-Acetyldihydrolipoamide + CoA <-> Acetyl-CoA + dihydrolipoamide  (cytosol)
   Genes: g.23376.CDS.5442

5. pyruvate dehydrogenase (dihydrolipoamide dehydrogenase), EC 1.8.1.4
   dihydrolipoamide + NAD+ -> H+ + lipoamide + NADH  (cytosol)
   Genes: g.23376.CDS.128 or g.23376.CDS.5447

6. aldehyde dehydrogenase D glyceraldehyde NAD
   D-Glyceraldehyde + H2O + NAD+ -> D-glycerate + 2 H+ + NADH  (cytosol)
   Genes: g.23376.CDS.132 or g.23376.CDS.6109 or g.23376.CDS.4978 or g.23376.CDS.4074 or g.23376.CDS.4998 or g.23376.CDS.945 or g.23376.CDS.6704 or g.23376.CDS.7292 or g.23376.CDS.6178 or g.23376.CDS.5600 or g.23376.CDS.8294

7. Enolase, EC 4.2.1.11
   D-Glycerate 2-phosphate <-> H2O + Phosphoenolpyruvate  (cytosol)
   Genes: 1037409.3.4956_3.peg

8. Pyruvate Kinase, EC 2.7.1.40
   ADP + H+ + Phosphoenolpyruvate -> ATP + Pyruvate  (cytosol)
   Genes: 1037409.3.2294_36.peg

9. L-Lactate Dehydrogenase, EC 1.1.1.27
   L-lactate + NAD+ <-> H+ + NADH + Pyruvate  (cytosol)
   Genes: (g.23376.CDS.2509 or g.23376.CDS.1534) or (g.23376.CDS.1534 or g.23376.CDS.2509)

10. Pyruvate,phosphate dikinase., EC 2.7.9.1
   ATP + phosphate + Pyruvate -> AMP + H+ + Phosphoenolpyruvate + Diphosphate  (cytosol)
   Genes: g.23376.CDS.7895

11. aldose 1-epimerase (glucose), reversible, EC 5.1.3.3
   beta D-glucose <-> D-glucose  (cytosol)
   Genes: g.23376.CDS.6028

12. Hexokinase (D-Glucose:ATP), EC 2.7.1.1, 2.7.1.2
   ATP + D-glucose -> ADP + D-Glucose 6-phosphate + H+  (cytosol)
   Genes: 1037409.3.peg.5175

13. alpha-D-Glucose 6-phosphate ketol-isomerase, EC 5.3.1.9
   D-Glucose 6-phosphate <-> beta-D-glucose 6-phosphate  (cytosol)
   Genes: g.23376.CDS.2115

14. beta-D-Glucose 6-phosphate ketol-isomerase, EC 5.3.1.9
   beta-D-glucose 6-phosphate <-> D-Fructose 6-phosphate  (cytosol)
   Genes: g.23376.CDS.2115

15. Phosphofructokinase, EC 2.7.1.11
   ATP + D-Fructose 6-phosphate -> ADP + D-Fructose 1,6-bisphosphate + H+  (cytosol)
   Genes: 1037409.3.6972_22.peg

16. Fructose-Bisphosphate Aldolase, EC 4.1.2.13
   D-Fructose 1,6-bisphosphate <-> Dihydroxyacetone phosphate + Glyceraldehyde 3-phosphate  (cytosol)
   Genes: 1037409.3.7281_5.peg or 1037409.3.8266_5.peg or 1037409.3.8267_5.peg or 1037409.3.8268_4.peg

17. Triose-Phosphate Isomerase, EC 5.3.1.1
   Dihydroxyacetone phosphate <-> Glyceraldehyde 3-phosphate  (cytosol)
   Genes: 1037409.3.4936_45.peg

18. Glyceraldehyde-3-Phosphate Dehydrogenase, EC 1.2.1.12, 1.2.1.59
   Glyceraldehyde 3-phosphate + NAD+ + phosphate <-> 3-Phospho-D-glyceroyl phosphate + H+ + NADH  (cytosol)
   Genes: 1037409.3.8264_15_11.peg

19. Acylphosphatase, EC 3.6.1.7
   3-Phospho-D-glyceroyl phosphate + H2O -> 3-Phospho-D-glycerate + H+ + phosphate  (cytosol)
   Genes: g.23376.CDS.4634

20. Phosphoglycerate Kinase, EC 2.7.2.3
   3-Phospho-D-glycerate + ATP <-> 3-Phospho-D-glyceroyl phosphate + ADP  (cytosol)
   Genes: 1037409.3.8265_30.peg

21. Diphosphoglyceromutase, EC 5.4.2.4
   3-Phospho-D-glyceroyl phosphate <-> 2,3-bisphosphonato-D-glycerate(5-) + H+  (cytosol)
   Genes: g.23376.CDS.996

22. D-Glyceraldehyde-3-phosphate:NADP+ oxidoreductase(phosphorylating), EC 1.2.1.13, 1.2.1.59
   Glyceraldehyde 3-phosphate + NADP+ + phosphate <-> 3-Phospho-D-glyceroyl phosphate + H+ + NADPH  (cytosol)
   Genes: 1037409.3.8264_15_11.peg

23. Phosphoglycerate Mutase, EC 5.4.2.1, 5.4.2.11, 5.4.2.12
   D-Glycerate 2-phosphate <-> 3-Phospho-D-glycerate  (cytosol)
   Genes: 1037409.3.667_33.peg

24. Fructose-Bisphosphatase, EC 3.1.3.11
   D-Fructose 1,6-bisphosphate + H2O -> D-Fructose 6-phosphate + phosphate  (cytosol)
   Genes: 1037409.3.5470_10.peg or 1037409.3.7284_8.peg

25. Glucose-6-Phosphate Isomerase, EC 5.3.1.9
   D-Glucose 6-phosphate <-> D-Fructose 6-phosphate  (cytosol)
   Genes: 1037409.3.2685_27.peg

26. Phosphoglucomutase, EC 5.4.2.2, 5.4.2.5, 5.4.2.8
   D-Glucose 1-phosphate <-> D-Glucose 6-phosphate  (cytosol)
   Genes: g.23376.CDS.7538

27. glucose-1-phosphate adenylyltransferase, EC 2.7.7.27
   ATP + D-Glucose 1-phosphate + H+ -> ADP alpha-D-glucoside(2-) + Diphosphate  (cytosol)
   Genes: g.23376.CDS.3678 and unknown gene

28. ATPD-glucose 6-phosphotransferase, EC 2.7.1.1
   ATP + beta D-glucose -> ADP + beta-D-glucose 6-phosphate + H+  (cytosol)
   Genes: g.23376.CDS.5734

29. Phosphofructokinase, EC 2.7.1.11
   ATP + D-Tagatose 6-phosphate -> ADP + H+ + D-Tagatose 1,6-biphosphate  (cytosol)
   Genes: g.23376.CDS.7049

Genes: g.23376.CDS.5098, g.23376.CDS.1618, g.23376.CDS.738, g.23376.CDS.2333, g.23376.CDS.4634, g.23376.CDS.7766, g.23376.CDS.4873, g.23376.CDS.8734, g.23376.CDS.6907, g.23376.CDS.1432, g.23376.CDS.7066, g.23376.CDS.8633, g.23376.CDS.5573, g.23376.CDS.4978, g.23376.CDS.132, g.23376.CDS.6109, g.23376.CDS.4998, g.23376.CDS.945, g.23376.CDS.4074, g.23376.CDS.5600, g.23376.CDS.6178, g.23376.CDS.8294, g.23376.CDS.6704, g.23376.CDS.7292, g.23376.CDS.996, 1037409.3.4956_3.peg, 1037409.3.7281_5.peg, 1037409.3.8266_5.peg, 1037409.3.8267_5.peg, 1037409.3.8268_4.peg, 1037409.3.5470_10.peg, 1037409.3.7284_8.peg, g.23376.CDS.2115, g.23376.CDS.6028, 1037409.3.8264_15_11.peg, g.23376.CDS.3678, 1037409.3.peg.5175, g.23376.CDS.5734, g.23376.CDS.2509, g.23376.CDS.1534, g.23376.CDS.5442, g.23376.CDS.128, g.23376.CDS.5447, 1037409.3.6972_22.peg, g.23376.CDS.7049, 1037409.3.2685_27.peg, 1037409.3.8265_30.peg, 1037409.3.667_33.peg, g.23376.CDS.7538, g.23376.CDS.7895, 1037409.3.2294_36.peg, 1037409.3.4936_45.peg